iGC535_Chlorobenzene (cristalzucsd/Nitrosomonaseuropaea): Metabolite Repair
Organism: an organism or community that the file does not name
4 reactions and 1 gene.
The model file names no subsystems; reactions are grouped by the subsystem or pathway that their identifiers have in BiGG, VMH, KEGG or MetaCyc, so a group may be only a fragment of its pathway.

1. NADH hydratase
   H2O + NADH → (R)-NADHX  (cytosol)
   Genes: ALW85_RS01725 (can also be spontaneous)

2. NADH hydratase
   H2O + NADH → Adenosine 5'-(3-{5-[(2S)-5-carbamoyl-2-hydroxy-3,4-dihydropyridin-1-yl]-5-deoxy-?-D-ribofuranosyl} dihydrogen diphosphate)  (cytosol)
   Genes: ALW85_RS01725 (can also be spontaneous)

3. NADPH hydratase
   H2O + NADPH → (R)-NADPHX  (cytosol)
   Genes: ALW85_RS01725 (can also be spontaneous)

4. NADPH hydratase
   H2O + NADPH → (S)-NADPHX  (cytosol)
   Genes: ALW85_RS01725 (can also be spontaneous)